Glycine and Serine Metabolism in an organism or community that the file does not name
Subsystem of SRR9206150.asm1 (Gibbons-Lab/2021_microbiome_course_data), a genome-scale metabolic model of an organism or community that the file does not name. It holds 12 reactions and 16 genes.
The model file names no subsystems; reactions are grouped by the subsystem or pathway that their identifiers have in BiGG, VMH, KEGG or MetaCyc, so a group may be only a fragment of its pathway.

1. (S)-alpha-hydroxyglutarate dehydrogenase (AHGDx), EC 1.1.1.272, 1.1.1.399
   (S)-2-Hydroxyglutarate + NAD+ <-> 2-Oxoglutarate + H+ + NADH  (cytosol)
   Genes: k141_109_58

2. D-serine dehydrogenase (DSERDHr)
   NADP+ + D-Serine <-> 2-Aminomalonate semialdehyde + H+ + NADPH  (cytosol)
   Genes: k141_28_11

3. L-serine dehydrogenase (LSERDHr), EC 1.1.1.276
   NADP+ + L-Serine <-> 2-Aminomalonate semialdehyde + H+ + NADPH  (cytosol)
   Genes: k141_28_11

4. Glycerate kinase (GLYCK2), EC 2.7.1.165, 2.7.1.31
   ATP + (R)-Glycerate -> D-Glycerate 2-phosphate + ADP + H+  (cytosol)
   Genes: k141_20_73

5. Phosphoglycerate dehydrogenase (PGCD), EC 1.1.1.95
   3-Phospho-D-glycerate + NAD+ -> 3-Phosphohydroxypyruvate + H+ + NADH  (cytosol)
   Genes: k141_109_58 or k141_1_124 or k141_1_65 or k141_93_64 or (k141_109_58 and k141_1_65)

6. Phosphoserine transaminase (PSERT), EC 2.6.1.52
   3-Phosphohydroxypyruvate + L-Glutamate -> 2-Oxoglutarate + O-Phospho-L-serine  (cytosol)
   Genes: k141_1_123

7. Phosphoserine phosphatase (L-serine) (PSP_L), EC 3.1.3.3
   H2O + O-Phospho-L-serine -> Phosphate + L-Serine  (cytosol)
   Genes: k141_116_246

8. Glycine hydroxymethyltransferase, reversible (GHMT2r), EC 2.1.2.1
   L-Serine + 5,6,7,8-Tetrahydrofolate <-> Glycine + H2O + 5,10-Methylenetetrahydrofolate  (cytosol)
   Genes: k141_87_70

9. Glycine C-acetyltransferase (GLYAT), EC 2.3.1.29, 2.3.1.37
   Acetyl-CoA + Glycine <-> L-2-Amino-3-oxobutanoate + CoA  (cytosol)
   Genes: k141_20_140

10. L-serine deaminase (SERD_L), EC 4.3.1.15, 4.3.1.17, 4.3.1.19
   L-Serine -> Ammonium + Pyruvate  (cytosol)
   Genes: k141_10_12 or k141_20_17

11. D-serine deaminase (SERD_D), EC 4.3.1.18
   D-Serine -> Ammonium + Pyruvate  (cytosol)
   Genes: k141_10_12

12. L-threonine dehydrogenase (THRD), EC 1.1.1.103
   NAD+ + L-Threonine -> L-2-Amino-3-oxobutanoate + H+ + NADH  (cytosol)
   Genes: k141_20_141 or k141_74_82 or k141_90_150 or k141_90_272

Genes: k141_109_58, k141_28_11, k141_87_70, k141_20_140, k141_20_73, k141_1_124, k141_1_65, k141_93_64, k141_1_123, k141_116_246, k141_10_12, k141_20_17, k141_20_141, k141_74_82, k141_90_150, k141_90_272